Cell wall biosynthesis in Escherichia coli BCE011 MS 01
Subsystem of AGORA2 Escherichia coli BCE011 MS 01, a genome-scale metabolic model of Escherichia coli BCE011 MS 01, version 2.01. It holds 39 reactions and 37 genes.

1. R07384 (CDPEAS)
   CMP + 2 proton + Plasmenylethanolamine <-> 1-Alkenyl-2-acylglycerol + CDP-ethanolamine(1-)  (cytosol)
   Genes: ECBCE011MS01_RS00385 or WP_001412482.1

2. Ethanolamine ammonia-lyase (ETHAAL), EC 4.3.1.7
   Ethanolamine -> Acetaldehyde + Ammonium  (cytosol)
   Genes: (ECBCE011MS01_RS12655 or WP_001413652.1) or (ECBCE011MS01_RS12650 or WP_000372316.1) or (ECBCE011MS01_RS05895 or WP_000423742.1)

3. Ethanolamine phosphorylase (ETHAP), EC 4.99.1.-
   Ethanolamine + hydrogenphosphate -> (2-Aminoethyl)phosphonate + Hydrogen peroxide  (cytosol)
   Genes: ECBCE011MS01_RS17830

4. glucosamine-1-phosphate N-acetyltransferase (G1PACT), EC 2.3.1.157
   Acetyl-CoA + D-Glucosamine 1-phosphate -> N-Acetyl-D-glucosamine 1-phosphate + Coenzyme A + proton  (cytosol)
   Genes: 1116114.3.3867_5_4.peg

5. glutamine synthetase (uaaAgld) (GLNSP1), EC 6.3.1.2
   ATP + Ammonium + Undecaprenyl-diphospho-N-acetylmuramoyl-(N-acetylglucosamine)-L-alanyl-D-glutamyl-L-lysyl-D-alanyl-D-alanine -> ADP + proton + hydrogenphosphate + Undecaprenyl-diphospho-N-acetylmuramoyl-(N-acetylglucosamine)-L-alanyl-D-glutaminyl-L-lysyl-D-alanyl-D-alanine  (cytosol)
   Genes: ECBCE011MS01_RS20330

6. 3-hydroxybutyryl-CoA dehydrogenase (HBCD), EC 1.1.1.157
   3-hydroxyadipyl-CoA + Nicotinamide adenine dinucleotide -> 2 proton + Nicotinamide adenine dinucleotide - reduced + 3-Oxoadipyl-CoA  (cytosol)

7. Hexadecanoyl(palmitoyl)-glycerol-3-phosphate O-acyltransferase (HDG3PACT)
   Glycerol 3-phosphate + fa6coa,Iso-C16:0 CoA Isohexadecanoyl-CoA <-> 1-hexadecanoyl-sn-glycerol 3-phosphate + Coenzyme A  (cytosol)
   Genes: (ECBCE011MS01_RS21260 or WP_001272796.1) or (ECBCE011MS01_RS16250 and ECBCE011MS01_RS05685)

8. phosphoglucosamine mutase (PGAMT), EC 5.4.2.10
   D-Glucosamine 1-phosphate <-> D-Glucosamine 6-phosphate  (cytosol)
   Genes: 1116114.3.3319_3.peg

9. Stearoyl-glycerol-3-phosphate O-acyltransferase (SGAT)
   Glycerol 3-phosphate + Stearoyl-CoA (n-C18:0CoA) -> 1-octadecanoyl-sn-glycerol 3-phosphate + Coenzyme A  (cytosol)
   Genes: (WP_001272796.1 or ECBCE011MS01_RS21260) or (ECBCE011MS01_RS16250 and ECBCE011MS01_RS05685)

10. Tetradecanoyl-CoA(myristoyl)-glycerol-3-phosphate O-acyltransferase (TDG3PACT)
   Glycerol 3-phosphate + Tetradecanoyl-CoA (n-C14:0CoA) <-> 1-tetradecanoyl-sn-glycerol 3-phosphate + Coenzyme A  (cytosol)
   Genes: (ECBCE011MS01_RS21260 or WP_001272796.1) or (ECBCE011MS01_RS16250 and ECBCE011MS01_RS05685)

11. dTDP-4-amino-4,6-dideoxy-D-glucose transaminase (TDPAGTA), EC 2.6.1.59
   dTDP-4-dehydro-6-deoxy-alpha-D-glucose(2-) + L-glutamate -> 2-Oxoglutarate + dTDP-4-amino-4,6-dideoxy-D-galactose  (cytosol)
   Genes: ECBCE011MS01_RS19945

12. dTDP-4-amino-4,6-dideoxy-D-glucose acetyltransferase (TDPADGAT), EC 2.3.1.210
   Acetyl-CoA + dTDP-4-amino-4,6-dideoxy-D-galactose -> Coenzyme A + dTDP-4-acetamido-4,6-dideoxy-D-galactose + proton  (cytosol)
   Genes: ECBCE011MS01_RS19940

13. DTDP-4-Dehydrorhamnose 3, 5-Epimerase (TDPDRE), EC 5.1.3.13
   dTDP-4-dehydro-6-deoxy-alpha-D-glucose(2-) -> dTDP-4-dehydro-6-deoxy-L-mannose(2-)  (cytosol)

14. myristoyl-lipoteichoic acid synthesis (n=24), linked, N-acetylglucosamine substituted (TECA5S140), EC 2.7.8.-
   Myristoyllipoteichoic acid (n=24), linked, unsubstituted + 24 UDP-N-acetyl-alpha-D-glucosamine(2-) <-> 24 proton + Myristoyllipoteichoic acid (n=24), linked, N-acetyl-D-glucosamine + 24 UDP  (cytosol)
   Genes: ECBCE011MS01_RS19910

15. palmitoyl-lipoteichoic acid synthesis (n=24), linked, N-acetylglucosamine substituted (TECA5S160), EC 2.7.8.-
   Palmitoyllipoteichoic acid (n=24), linked, unsubstituted + 24 UDP-N-acetyl-alpha-D-glucosamine(2-) <-> 24 proton + Palmitoyllipoteichoic acid (n=24), linked, N-acetyl-D-glucosamine + 24 UDP  (cytosol)
   Genes: ECBCE011MS01_RS19910

16. stearoyl-lipoteichoic acid synthesis (n=24), linked, N-acetylglucosamine substituted (TECA5S180), EC 2.7.8.-
   Stearoyllipoteichoic acid (n=24), linked, unsubstituted + 24 UDP-N-acetyl-alpha-D-glucosamine(2-) <-> 24 proton + Stearoyllipoteichoic acid (n=24), linked, N-acetyl-D-glucosamine + 24 UDP  (cytosol)
   Genes: ECBCE011MS01_RS19910

17. anteisopentadecanoyl-lipoteichoic acid synthesis (n=24), linked, N-acetylglucosamine substituted (TECA5SAI15), EC 2.7.8.-
   Anteisopentadecanoyllipoteichoic acid (n=24), linked, unsubstituted + 24 UDP-N-acetyl-alpha-D-glucosamine(2-) <-> Anteisopentadecanoyllipoteichoic acid (n=24), linked, N-acetyl-D-glucosamine + 24 proton + 24 UDP  (cytosol)
   Genes: ECBCE011MS01_RS19910

18. anteisoheptadecanoyl-lipoteichoic acid synthesis (n=24), linked, N-acetylglucosamine substituted (TECA5SAI17), EC 2.7.8.-
   Anteisoheptadecanoyllipoteichoic acid (n=24), linked, unsubstituted + 24 UDP-N-acetyl-alpha-D-glucosamine(2-) <-> Anteisoheptadecanoyllipoteichoic acid (n=24), linked, N-acetyl-D-glucosamine + 24 proton + 24 UDP  (cytosol)
   Genes: ECBCE011MS01_RS19910

19. isotetradecanoyl-lipoteichoic acid synthesis (n=24), linked, N-acetylglucosamine substituted (TECA5SI14), EC 2.7.8.-
   Isotetradecanoyllipoteichoic acid (n=24), linked, unsubstituted + 24 UDP-N-acetyl-alpha-D-glucosamine(2-) <-> 24 proton + Isotetradecanoyllipoteichoic acid (n=24), linked, N-acetyl-D-glucosamine + 24 UDP  (cytosol)
   Genes: ECBCE011MS01_RS19910

20. isopentadecanoyl-lipoteichoic acid synthesis (n=24), linked, N-acetylglucosamine substituted (TECA5SI15), EC 2.7.8.-
   Isopentadecanoyllipoteichoic acid (n=24), linked, unsubstituted + 24 UDP-N-acetyl-alpha-D-glucosamine(2-) <-> 24 proton + Isopentadecanoyllipoteichoic acid (n=24), linked, N-acetyl-D-glucosamine + 24 UDP  (cytosol)
   Genes: ECBCE011MS01_RS19910

21. isohexadecanoyl-lipoteichoic acid synthesis (n=24), linked, N-acetylglucosamine substituted (TECA5SI16), EC 2.7.8.-
   Isohexadecanoyllipoteichoic acid (n=24), linked, unsubstituted + 24 UDP-N-acetyl-alpha-D-glucosamine(2-) <-> 24 proton + Isohexadecanoyllipoteichoic acid (n=24), linked, N-acetyl-D-glucosamine + 24 UDP  (cytosol)
   Genes: ECBCE011MS01_RS19910

22. isoheptadecanoyl-lipoteichoic acid synthesis (n=24), linked, N-acetylglucosamine substituted (TECA5SI17), EC 2.7.8.-
   Isoheptadecanoyllipoteichoic acid (n=24), linked, unsubstituted + 24 UDP-N-acetyl-alpha-D-glucosamine(2-) <-> 24 proton + Isoheptadecanoyllipoteichoic acid (n=24), linked, N-acetyl-D-glucosamine + 24 UDP  (cytosol)
   Genes: ECBCE011MS01_RS19910

23. UDP-N-acetylenolpyruvoylglucosamine reductase (UAPGR), EC 1.1.1.158
   proton + Nicotinamide adenine dinucleotide phosphate - reduced + UDP-N-acetyl-3-O-(1-carboxyvinyl)-D-glucosamine -> Nicotinamide adenine dinucleotide phosphate + UDP-N-acetylmuramate  (cytosol)
   Genes: WP_001414418.1 or ECBCE011MS01_RS21030

24. UDP-N-acetylmuramoyl-L-alanine synthetase (UAMAS), EC 6.3.2.8
   L-alanine + ATP + UDP-N-acetylmuramate -> ADP + proton + hydrogenphosphate + UDP-N-acetylmuramoyl-L-alanine  (cytosol)
   Genes: ECBCE011MS01_RS00405 or (WP_000044843.1 or WP_000919231.1)

25. UDP-N-acetylmuramoyl-L-alanyl-D-glutamate synthetase (UAMAGS), EC 6.3.2.9
   ATP + D-Glutamate + UDP-N-acetylmuramoyl-L-alanine -> ADP + proton + hydrogenphosphate + UDP-N-acetylmuramoyl-L-alanyl-D-glutamate  (cytosol)
   Genes: ECBCE011MS01_RS00390

26. UDP-N-acetylmuramoyl-L-alanyl-D-glutamate:L-lysine ligase (AMAGLL)
   ATP + L-lysine + UDP-N-acetylmuramoyl-L-alanyl-D-glutamate <-> ADP + proton + hydrogenphosphate + UDP-N-acetylmuramoyl-L-alanyl-alpha-D-glutamyl-L-lysine  (cytosol)
   Genes: ECBCE011MS01_RS15000 or WP_000192748.1

27. UDP-N-acetylmuramoyl-L-alanyl-D-glutamyl-meso-2,6-diaminopimelate synthetase (UAAGDS), EC 6.3.2.13
   meso-2,6-Diaminoheptanedioate + ATP + UDP-N-acetylmuramoyl-L-alanyl-D-glutamate -> ADP + proton + hydrogenphosphate + UDP-N-acetylmuramoyl-L-alanyl-D-gamma-glutamyl-meso-2,6-diaminopimelate  (cytosol)
   Genes: ECBCE011MS01_RS00375

28. UDP-N-acetylmuramoyl-L-alanyl-D-glutamyl-meso-2,6-diaminopimeloyl-D-alanyl-D-alanine synthetase (UGMDDS), EC 6.3.2.15
   D-Alanyl-D-alanine + ATP + UDP-N-acetylmuramoyl-L-alanyl-D-gamma-glutamyl-meso-2,6-diaminopimelate -> ADP + proton + hydrogenphosphate + UDP-N-acetylmuramoyl-L-alanyl-D-glutamyl-meso-2,6-diaminopimeloyl-D-alanyl-D-alanine  (cytosol)

29. phospho-N-acetylmuramoyl-pentapeptide-transferase (meso-2,6-diaminopimelate) (PAPPT3), EC 2.7.8.13
   Undecaprenyl phosphate + UDP-N-acetylmuramoyl-L-alanyl-D-glutamyl-meso-2,6-diaminopimeloyl-D-alanyl-D-alanine -> Undecaprenyl-diphospho-N-acetylmuramoyl-L-alanyl-D-glutamyl-meso-2,6-diaminopimeloyl-D-alanyl-D-alanine + UMP  (cytosol)
   Genes: WP_001412482.1 or ECBCE011MS01_RS00385

30. UDP-N-acetylglucosamine-N-acetylmuramyl-(pentapeptide)pyrophosphoryl-undecaprenol N-acetylglucosamine transferase (UAGPT3), EC 2.4.1.227
   UDP-N-acetyl-alpha-D-glucosamine(2-) + Undecaprenyl-diphospho-N-acetylmuramoyl-L-alanyl-D-glutamyl-meso-2,6-diaminopimeloyl-D-alanyl-D-alanine -> proton + Undecaprenyl-diphospho-N-acetylmuramoyl-(N-acetylglucosamine)-L-ala-D-glu-meso-2,6-diaminopimeloyl-D-ala-D-ala + UDP  (cytosol)
   Genes: ECBCE011MS01_RS00400 or WP_000016560.1

31. glutamine synthetase (uaagmda) (GLNSP3), EC 6.3.1.2
   ATP + Ammonium + Undecaprenyl-diphospho-N-acetylmuramoyl-(N-acetylglucosamine)-L-ala-D-glu-meso-2,6-diaminopimeloyl-D-ala-D-ala -> ADP + proton + hydrogenphosphate + Undecaprenyl-diphospho-N-acetylmuramoyl-(N-acetylglucosamine)-L-alanyl-D-glutaminyl-meso-2,6-diaminopimeloyl-D-alanyl-D-alanine  (cytosol)
   Genes: ECBCE011MS01_RS20330

32. Peptidoglycan subunit synthesis (PEPGLY)
   Peptidoglycan polymer (n-1 subunits) + proton + Undecaprenyl-diphospho-N-acetylmuramoyl-(N-acetylglucosamine)-L-ala-D-glu-meso-2,6-diaminopimeloyl-D-ala-D-ala -> Peptidoglycan polymer (n subunits) + Carbon dioxide + Undecaprenyl diphosphate  (cytosol)
   Genes: ECBCE011MS01_RS17965 or ECBCE011MS01_RS00710

33. undecaprenyl-diphosphatase (UDCPDP), EC 3.6.1.27
   Water + Undecaprenyl diphosphate -> proton + hydrogenphosphate + Undecaprenyl phosphate  (cytosol)
   Genes: WP_001295291.1 or WP_001281927.1 or ECBCE011MS01_RS16240

34. UDP-N-acetylglucosamine:undecaprenylphosphate N-acetylglucosamine -1-phosphate transferase (ACGAMT), EC 2.7.8.33
   UDP-N-acetyl-alpha-D-glucosamine(2-) + Undecaprenyl phosphate -> UMP + Undecaprenyl diphospho N-acetyl-glucosamine  (cytosol)
   Genes: ECBCE011MS01_RS19910

35. phospho-N-acetylmuramoyl-pentapeptide-transferase (gamma-glutamate) (PAPPT2), EC 2.7.8.13
   UDP-N-acetylmuramoyl-L-alanyl-gamma-D-glutamyl-L-lysyl-D-alanyl-D-alanine + Undecaprenyl phosphate -> Undecaprenyl-diphospho-N-acetylmuramoyl-L-alanyl-gamma-D-glutamyl-L-lysyl-D-alanyl-D-alanine + UMP  (cytosol)
   Genes: ECBCE011MS01_RS00385 or WP_001412482.1

36. UDP-N-acetylglucosamine-N-acetylmuramyl-(pentapeptide)pyrophosphoryl-undecaprenol N-acetylglucosamine transferase (UAGPT2), EC 2.4.1.227
   Undecaprenyl-diphospho-N-acetylmuramoyl-L-alanyl-gamma-D-glutamyl-L-lysyl-D-alanyl-D-alanine + UDP-N-acetyl-alpha-D-glucosamine(2-) -> proton + Undecaprenyl-diphospho-N-acetylmuramoyl-(N-acetylglucosamine)-L-alanyl-gamma-D-glutamyl-L-lysyl-D-alanyl-D-alanine + UDP  (cytosol)
   Genes: ECBCE011MS01_RS00400 or WP_000016560.1

37. glutamine synthetase (uaaGgla) (GLNSP2), EC 6.3.1.2
   ATP + Ammonium + Undecaprenyl-diphospho-N-acetylmuramoyl-(N-acetylglucosamine)-L-alanyl-gamma-D-glutamyl-L-lysyl-D-alanyl-D-alanine -> ADP + proton + hydrogenphosphate + Undecaprenyl-diphospho-N-acetylmuramoyl-(N-acetylglucosamine)-L-alanyl-D-isoglutaminyl-L-lysyl-D-alanyl-D-alanine  (cytosol)
   Genes: ECBCE011MS01_RS20330

38. Undecaprenyl diphosphate synthase (UDCPDPS), EC 2.5.1.31
   Farnesyl diphosphate + 8 Isopentenyl diphosphate -> 8 Diphosphate + Undecaprenyl diphosphate  (cytosol)
   Genes: ECBCE011MS01_RS00845

39. URFGTT, EC 2.1.1.-
   2-Octaprenyl-6-methoxy-1,4-benzoquinone + S-Adenosyl-L-methionine -> 2-Octaprenyl-3-methyl-6-methoxy-1,4-benzoquinone + S-Adenosyl-L-homocysteine + proton  (cytosol)
   Genes: 1116114.3.3960_13.peg

Genes: ECBCE011MS01_RS19910, ECBCE011MS01_RS15000, WP_000192748.1, ECBCE011MS01_RS00385, WP_001412482.1, ECBCE011MS01_RS12655, WP_001413652.1, ECBCE011MS01_RS12650, WP_000372316.1, ECBCE011MS01_RS05895, WP_000423742.1, ECBCE011MS01_RS17830, 1116114.3.3867_5_4.peg, ECBCE011MS01_RS20330, ECBCE011MS01_RS21260, WP_001272796.1, ECBCE011MS01_RS16250, ECBCE011MS01_RS05685, ECBCE011MS01_RS17965, ECBCE011MS01_RS00710, 1116114.3.3319_3.peg, ECBCE011MS01_RS19940, ECBCE011MS01_RS19945, ECBCE011MS01_RS00375, ECBCE011MS01_RS00400, WP_000016560.1, ECBCE011MS01_RS00390, ECBCE011MS01_RS00405, WP_000044843.1, WP_000919231.1, WP_001414418.1, ECBCE011MS01_RS21030, WP_001295291.1, WP_001281927.1, ECBCE011MS01_RS16240, ECBCE011MS01_RS00845, 1116114.3.3960_13.peg